One subsystem of filtered-Reactions.tbl (DriesClose/Validation-PaRMMoSaHN), a genome-scale metabolic model of an organism or community that the file does not name: 11 reactions and 7 genes.

1. CTP: 2-C-Methyl-D-erythritol 4-phosphate cytidylyltransferase, EC 2.7.7.60
   CTP + 2-C-methyl-D-erythritol4-phosphate <=> PPi + 4--cytidine5-diphospho-2-C-methyl-D-erythritol  (cytosol)
   Genes: NOEMGP_19475

2. ATP:4-(Cytidine 5'-diphospho)-2-C-methyl-D-erythritol 2-phosphotransferase, EC 2.7.1.148
   ATP + 4--cytidine5-diphospho-2-C-methyl-D-erythritol => H+ + ADP + 2-phospho-4--cytidine5-diphospho-2-C-methyl-D-erythritol  (cytosol)
   Genes: NOEMGP_17010

3. 2-Phospho-4-(cytidine 5'-diphospho)-2-C-methyl-D-erythritol CMP-lyase (cyclizing), EC 4.6.1.12
   2-phospho-4--cytidine5-diphospho-2-C-methyl-D-erythritol => CMP + 2-C-methyl-D-erythritol2-4-cyclodiphosphate  (cytosol)
   Genes: NOEMGP_19475

4. (E)-4-hydroxy-3-methylbut-2-en-1-yl-diphosphate:protein-disulfide, EC 1.17.7.1, 1.17.4.3
   2-C-methyl-D-erythritol2-4-cyclodiphosphate + Protein dithiol => H2O + 1-Hydroxy-2-methyl-2-butenyl 4-diphosphate + Protein disulfide  (cytosol)
   Genes: NOEMGP_01695

5. isopentenyl-diphosphate:NAD(P)+ oxidoreductase, EC 1.17.7.4, 1.17.1.2
   H+ + NADPH + 1-Hydroxy-2-methyl-2-butenyl 4-diphosphate => H2O + NADP + Isopentenyldiphosphate  (cytosol)
   Genes: NOEMGP_03255 or NOEMGP_03260

6. dimethyallyl diphosphate:NADP+ oxidoreductase, EC 1.17.7.4, 1.17.1.2
   H+ + NADPH + 1-Hydroxy-2-methyl-2-butenyl 4-diphosphate => H2O + NADP + DMAPP  (cytosol)
   Genes: NOEMGP_03255 or NOEMGP_03260

7. 1-hydroxy-2-methyl-2-(E)-butenyl 4-diphosphate reductase (dmpp), EC 1.17.7.4, 1.17.1.2
   H2O + NAD + DMAPP => H+ + NADH + 1-Hydroxy-2-methyl-2-butenyl 4-diphosphate  (cytosol)
   Genes: NOEMGP_03255 or NOEMGP_03260

8. isopentenyl-diphosphate:NAD+ oxidoreductase, EC 1.17.7.4, 1.17.1.2
   H+ + NADH + 1-Hydroxy-2-methyl-2-butenyl 4-diphosphate => H2O + NAD + Isopentenyldiphosphate  (cytosol)
   Genes: NOEMGP_03255 or NOEMGP_03260

9. (E)-4-hydroxy-3-methylbut-2-enyl-diphosphate synthase, EC 1.17.7.3
   2 H+ + 2-C-methyl-D-erythritol2-4-cyclodiphosphate + 2 Reducedferredoxin => H2O + 1-Hydroxy-2-methyl-2-butenyl 4-diphosphate + 2 Oxidizedferredoxin  (cytosol)
   Genes: NOEMGP_01695

10. 1-Deoxy-D-xylulose-5-phosphate pyruvate-lyase (carboxylating), EC 2.2.1.7, 4.1.3.37
   Pyruvate + H+ + Glyceraldehyde3-phosphate => CO2 + 1-deoxy-D-xylulose5-phosphate  (cytosol)
   Genes: NOEMGP_07470

11. 1-Deoxy-D-xylulose-5-phosphate isomeroreductase, EC 1.1.1.267
   NADP + 2-C-methyl-D-erythritol4-phosphate <=> H+ + NADPH + 1-deoxy-D-xylulose5-phosphate  (cytosol)
   Genes: NOEMGP_01685

Genes: NOEMGP_19475, NOEMGP_17010, NOEMGP_07470, NOEMGP_01685, NOEMGP_03255, NOEMGP_03260, NOEMGP_01695

Subsystem: methylerythritol phosphate pathway II